One subsystem of Path2Models BMID000000142334, a genome-scale metabolic model of Shigella flexneri serotype X (strain 2002017): 32 reactions and 20 genes.
The model assigns no subsystems; reactions are grouped by the KEGG pathway of their KEGG reaction, so a group may be only a fragment of its pathway. Arrows are two-way because the pipeline did not curate directions.

- H2O + D-glyceraldehyde 3-phosphate + L-tryptophan zwitterion <-> L-serine + (1S,2R)-1-C-(indol-3-yl)glycerol 3-phosphate(2-) in the intracellular. L-serine hydro-lyase [adding 1-C-(indol-3-yl)glycerol 3-phosphate; L-tryptophan and glyceraldehyde-3-phosphate-forming] (EC 4.2.1.20), encoded by SFxv_1435 or SFxv_1436.
- indole + D-glyceraldehyde 3-phosphate <-> (1S,2R)-1-C-(indol-3-yl)glycerol 3-phosphate(2-) in the intracellular. (1S,2R)-1-C-(indol-3-yl)glycerol 3-phosphate D-glyceraldehyde-3-phosphate-lyase (EC 4.1.2.8, 4.2.1.20), encoded by SFxv_1435.
- H(+) + 1-(2-carboxylatophenylamino)-1-deoxy-D-ribulose 5-phosphate(3-) <-> CO(2) + H2O + (1S,2R)-1-C-(indol-3-yl)glycerol 3-phosphate(2-) in the intracellular. 1-(2-Carboxyphenylamino)-1-deoxy-D-ribulose-5-phosphate carboxy-lyase(cyclizing) (EC 4.1.1.48), encoded by SFxv_1437.
- H(+) + prephenate <-> CO(2) + H2O + keto-phenylpyruvate in the intracellular. prephenate hydro-lyase (decarboxylating; phenylpyruvate-forming) (EC 1.3.1.12, 4.2.1.51, 4.2.1.91), encoded by SFxv_2917.
- H(+) + L-arogenate(1-) <-> CO(2) + H2O + L-phenylalanine in the intracellular. L-arogenate hydro-lyase (decarboxylating; L-phenylalanine-forming) (EC 4.2.1.51, 4.2.1.91), encoded by SFxv_2917.
- prephenate + NAD(+) <-> NADH(2-) + CO(2) + 3-(4-hydroxyphenyl)pyruvate in the intracellular. Prephenate:NAD+ oxidoreductase(decarboxylating) (EC 1.3.1.12, 1.3.1.43, 1.3.1.52), encoded by SFxv_2918.
- 2-oxoglutarate + L-tyrosine zwitterion <-> 3-(4-hydroxyphenyl)pyruvate + L-glutamate in the intracellular. L-tyrosine:2-oxoglutarate aminotransferase (EC 2.6.1.1, 2.6.1.5, 2.6.1.57, 2.6.1.9), encoded by SFxv_2318 or SFxv_4527.
- CO(2) + 3-(4-hydroxyphenyl)pyruvate + NADPH <-> NADP(+) + prephenate in the intracellular. Prephenate:NADP+ oxidoreductase(decarboxylating) (EC 1.3.1.13, 1.3.1.43), encoded by SFxv_2918.
- H(+) + NADPH + 3-Dehydroshikimate <-> NADP(+) + shikimate in the intracellular. Shikimate:NADP+ 3-oxidoreductase (EC 1.1.1.25, 1.1.1.282), encoded by SFxv_1929 or SFxv_3628.
- H(+) + (-)-3-dehydroquinate + NADPH <-> (-)-quinate + NADP(+) in the intracellular. L-quinate:NADP+ 3-oxidoreductase (EC 1.1.1.282), encoded by SFxv_1929.
- H(+) + NADH(2-) + (-)-3-dehydroquinate <-> (-)-quinate + NAD(+) in the intracellular. L-quinate:NAD+ 3-oxidoreductase (EC 1.1.1.24, 1.1.1.282), encoded by SFxv_1929.
- H(+) + NADH(2-) + 3-Dehydroshikimate <-> shikimate + NAD(+) in the intracellular. shikimate:NAD+ 3-oxidoreductase (EC 1.1.1.-, 1.1.1.25, 1.1.1.282), encoded by SFxv_1929 or SFxv_3628.
- H2O + NAD(+) + L-phenylalanine <-> H(+) + NADH(2-) + NH4(+) + keto-phenylpyruvate in the intracellular. L-phenylalanine:NAD+ oxidoreductase (deaminating) (EC 1.4.1.20, 1.4.1.9), encoded by SFxv_2318 or SFxv_4527.
- H(+) + anthranilate + H2O + pyruvate <-> NH4(+) + chorismate(2-) in the intracellular. chorismate pyruvate-lyase (amino-accepting; anthranilate-forming) (EC 4.1.3.27), encoded by SFxv_1438 or SFxv_1439.
- chorismate(2-) + phosphate <-> 5-O-(1-carboxylatovinyl)-3-phosphonatoshikimate in the intracellular. 5-O-(1-Carboxyvinyl)-3-phosphoshikimate phosphate-lyase (chorismate-forming) (EC 4.2.3.5), encoded by SFxv_2650.
- 3-phosphoshikimate + phosphoenolpyruvate <-> 5-O-(1-carboxylatovinyl)-3-phosphonatoshikimate + phosphate in the intracellular. Phosphoenolpyruvate:3-phosphoshikimate 5-O-(1-carboxyvinyl)-transferase (EC 2.5.1.19), encoded by SFxv_0978.
- H(+) + anthranilate + pyruvate + L-glutamate <-> chorismate(2-) + L-glutamine zwitterion in the intracellular. Chorismate pyruvate-lyase (amino-accepting) (EC 4.1.3.27), encoded by SFxv_1438 or SFxv_1439.
- chorismate(2-) <-> prephenate in the intracellular. Chorismate pyruvatemutase (EC 5.4.99.5), encoded by SFxv_2917 or SFxv_2918.
- oxaloacetate + L-arogenate(1-) <-> L-aspartate(1-) + prephenate in the intracellular. L-arogenate:2-oxoglutarate aminotransferase (EC 2.6.1.57, 2.6.1.78), encoded by SFxv_4527.
- H2O + dioxygen + L-phenylalanine <-> NH4(+) + keto-phenylpyruvate + hydrogen peroxide in the intracellular. L-Phenylalanine:oxygen oxidoreductase (deaminating) (EC 1.4.3.2), encoded by SFxv_2318 or SFxv_4527.
- H(+) + H2O + dioxygen + L-tyrosine zwitterion <-> H(+) + NH4(+) + 3-(4-hydroxyphenyl)pyruvate + hydrogen peroxide in the intracellular. L-Tyrosine:oxygen oxidoreductase (deaminating) (EC 1.4.3.2), encoded by SFxv_2318 or SFxv_4527.
- pyruvate + L-tyrosine zwitterion <-> 3-(4-hydroxyphenyl)pyruvate + L-alanine zwitterion in the intracellular. L-tyrosine:pyruvate aminotransferase (EC 2.6.1.58), encoded by SFxv_2318 or SFxv_4527.
- pyruvate + L-phenylalanine <-> keto-phenylpyruvate + L-alanine zwitterion in the intracellular. L-phenylalanine:pyruvate aminotransferase (EC 2.6.1.58), encoded by SFxv_2318 or SFxv_4527.
- 2-oxoglutarate + L-phenylalanine <-> keto-phenylpyruvate + L-glutamate in the intracellular. L-Phenylalanine:2-oxoglutarate aminotransferase (EC 2.6.1.1, 2.6.1.24, 2.6.1.42, 2.6.1.5, 2.6.1.57, 2.6.1.58, 2.6.1.60, 2.6.1.7, 2.6.1.9), encoded by SFxv_4527 or SFxv_2318.
- H(+) + 3-phosphoshikimate + ADP <-> ATP + shikimate in the intracellular. ATP:shikimate 3-phosphotransferase (EC 2.7.1.71), encoded by SFxv_0364 or SFxv_3719.
- 3-Dehydroshikimate + pyrroloquinoline quinol(3-) <-> pyrroloquinoline quinone + shikimate in the intracellular. Shikimate:pyrroloquinoline-quinone 3-oxidoreductase (EC 1.1.5.8, 1.1.99.25), encoded by SFxv_1929 or SFxv_3628.
- H2O + L-tryptophan zwitterion <-> indole + L-serine in the intracellular. L-serine hydro-lyase (adding indole; L-tryptophan-forming) (EC 4.2.1.122, 4.2.1.20), encoded by SFxv_1436 or SFxv_1435.
- H2O + D-erythrose 4-phosphate(2-) + phosphoenolpyruvate <-> 7-phospho-2-dehydro-3-deoxy-D-arabino-heptonate + phosphate in the intracellular. Phosphoenolpyruvate:D-erythrose-4-phosphate C-(1-carboxyvinyl)transferase (phosphate hydrolysing, 2-carboxy-2-oxoethyl-forming) (EC 2.5.1.54, 4.1.2.15), encoded by SFxv_0606 or SFxv_1710 or SFxv_2919.
- (-)-3-dehydroquinate + phosphate <-> 7-phospho-2-dehydro-3-deoxy-D-arabino-heptonate in the intracellular. 2-Dehydro-3-deoxy-D-arabino-heptonate 7-phosphate phosphate-lyase (cyclyzing) (EC 4.2.3.4, 4.6.1.3), encoded by SFxv_3718.
- anthranilate + 5-phosphoribosyl diphosphate <-> diphosphate(3-) + N-(5-phosphonato-beta-D-ribosyl)anthranilate in the intracellular. N-(5-Phospho-D-ribosyl)anthranilate:pyrophosphate phosphoribosyl-transferase (EC 2.4.2.18), encoded by SFxv_1438.
- N-(5-phosphonato-beta-D-ribosyl)anthranilate <-> 1-(2-carboxylatophenylamino)-1-deoxy-D-ribulose 5-phosphate(3-) in the intracellular. N-(5-Phospho-beta-D-ribosyl)anthranilate ketol-isomerase (EC 5.3.1.24), encoded by SFxv_1437.
- H2O + 3-Dehydroshikimate <-> (-)-3-dehydroquinate in the intracellular. 3-Dehydroquinate hydro-lyase (EC 4.2.1.10), encoded by SFxv_1930.

Subsystem: Phenylalanine, tyrosine and tryptophan biosynthesis